# Secondary bile acid biosynthesis - Helicobacter pylori Aklavik117
KEGG pathway hpya00121
Organism: Helicobacter pylori Aklavik117 (Prokaryotes > Bacteria > Campylobacterota > Helicobacter)
Derived from the reference map by orthology, which does not show that the pathway is active here.
Class: Metabolism > Lipid metabolism

[Genes]
- HPAKL117_02115: 7-alpha-hydroxysteroid dehydrogenase [K00076; EC 1.1.1.159]
